KBase model GCF_000196315.1: Carotenoid biosynthesis
Organism: Croceibacter atlanticus HTCC2559
3 reactions and 1 gene.
The model file names no subsystems; reactions are grouped by the subsystem or pathway that their identifiers have in BiGG, VMH, KEGG or MetaCyc, so a group may be only a fragment of its pathway.

1. Geranylgeranyl-diphosphate:geranylgeranyl-diphosphate geranylgeranyltransferase (rxn01489_c0), EC 2.5.1.32, 2.5.1.99
   2 Geranylgeranyl diphosphate → PPi + H+ + Prephytoene diphosphate  (cytosol)
   Genes: CA2559_RS00930

2. prephytoene diphosphate:geranylgeranyl-diphosphate geranylgeranyltransferase (rxn02945_c0), EC 2.5.1.32
   Prephytoene diphosphate → PPi + H+ + 15-cis-Phytoene  (cytosol)
   Genes: CA2559_RS00930

3. prephytoene diphosphate:geranylgeranyl-diphosphate geranylgeranyltransferase (rxn05031_c0), EC 2.5.1.32
   Prephytoene diphosphate → PPi + H+ + Phytoene  (cytosol)
   Genes: CA2559_RS00930